Sulfur cycle - Brevundimonas sp. AJA228-03
KEGG pathway brea01320
Organism: Brevundimonas sp. AJA228-03 (Prokaryotes > Bacteria > Alphaproteobacteria > Brevundimonas)
Derived from the reference map by orthology, which does not show that the pathway is active here.
Class: Pathway map

Reactions:
* Sulfate => Adenylyl sulfate. ATP + Sulfate <=> Diphosphate + Adenylyl sulfate (R00529, EC 2.7.7.4). Catalysed by bifunctional enzyme CysN/CysC: cysC (HZ989_00690); sulfate adenylyltransferase subunit 2: cysD (HZ989_00695).
* Adenylyl sulfate => 3'-Phosphoadenylyl sulfate. ATP + Adenylyl sulfate <=> ADP + 3'-Phosphoadenylyl sulfate (R00509, EC 2.7.1.25). Catalysed by bifunctional enzyme CysN/CysC: cysC.
* Hydrogen sulfide => L-Cysteine. O-Acetyl-L-serine + Hydrogen sulfide <=> L-Cysteine + Acetate (R00897, EC 2.5.1.47). Catalysed by cysteine synthase: HZ989_12190, cysK (HZ989_13440).

Modules complete in this genome:
* Cysteine biosynthesis, serine => cysteine (M00021)
